487521.10 (emmamglass/ProbioticsAndWomensHealth): Purine metabolism
Organism: Mycobacterium intracellulare ATCC 13950
80 reactions and 126 genes.
The model file names no subsystems; reactions are grouped by the subsystem or pathway that their identifiers have in BiGG, VMH, KEGG or MetaCyc, so a group may be only a fragment of its pathway.
The model names genes by KEGG entries, such as mia:OCU_15790. These are probably homologs, not this organism's own genes.

- PPi + APS => ATP + Sulfate in the cytosol. Sulfate Adenylyltransferase (EC 2.7.7.4), encoded by mia:OCU_15790 or azz:DEW08_13305 or brk:CWS35_01960 or nio:NITINOP_1277 or mit:OCO_15360 or gak:X907_0578 or pmob:HG718_01310 or mit:OCO_12330 or mee:DA075_27050 or anc:GBB76_10480.
- ATP + APS <=> 3-phosphoadenylylsulfate + ADP + H+ in the cytosol. Adenylylsulfate Kinase (EC 2.7.1.25), encoded by azz:DEW08_13305 or mit:OCO_12320 or brk:CWS35_01960 or nio:NITINOP_1277 or mit:OCO_15360 or gak:X907_0578 or pmob:HG718_01310 or anc:GBB76_10480.
- ATP + APS => AppppA + Sulfate + H+ in the cytosol. APS:ATP adenylyltransferase (EC 2.7.7.53), encoded by plap:EAO79_07060 or apb:SAR116_1362 or mit:OCO_33270 or mmal:CKJ54_13250 or mia:OCU_51150.
- H2O + AppppA <=> ATP + AMP + H+ in the cytosol. P1,P4-Bis(5'-Adenosyl)-Tetraphosphate Adenylohydrolase (EC 3.6.1.17, 3.6.1.61), encoded by tth:TT_C1859 or tco:Theco_2395.
- ATP + ADP => Phosphate + H+ + AppppA in the cytosol. ADP:ATP adenylyltransferase (EC 2.7.7.53), encoded by plap:EAO79_07060 or apb:SAR116_1362 or mit:OCO_33270 or mmal:CKJ54_13250 or mia:OCU_51150.
- GDP + Phosphoenolpyruvate + H+ <=> GTP + Pyruvate in the cytosol. GTP:pyruvate 2-O-phosphotransferase (EC 2.7.1.40), encoded by mlp:MLM_2537 or mia:OCU_30030.
- dGDP + Phosphoenolpyruvate + H+ <=> dGTP + Pyruvate in the cytosol. dATP:pyruvate O2-phosphotransferase (EC 2.7.1.40), encoded by mlp:MLM_2537 or mia:OCU_30030.
- dADP + Phosphoenolpyruvate + H+ <=> dATP + Pyruvate in the cytosol. dATP:pyruvate 2-O-phosphotransferase (EC 2.7.1.40), encoded by mlp:MLM_2537 or mia:OCU_30030.
- ATP + dADP <=> ADP + dATP in the cytosol. Dadp Phosphotransferase (EC 2.7.4.6), encoded by mia:OCU_18070.
- H2O + dGTP <=> Deoxyguanosine + Triphosphate + H+ in the cytosol. dGTP triphosphohydrolase (EC 3.1.5.1), encoded by mia:OCU_20360.
- H2O + dGTP => dGMP + PPi + 2 H+ in the cytosol. 2'-Deoxyguanosine 5'-triphosphate diphosphohydrolase (EC 3.6.1.-, 3.6.1.19), encoded by mir:OCQ_13900 or mit:OCO_10490 or gct:GC56T3_0826.
- ATP + H+ + dGMP <=> ADP + dGDP in the cytosol. Dgmp Phosphotransferase (EC 2.7.4.12, 2.7.4.8), encoded by pvn:A7sIIA15_03470 or mia:OCU_32220.
- ATP + dGDP <=> ADP + dGTP in the cytosol. Dgdp Phosphotransferase (EC 2.7.4.6), encoded by mia:OCU_18070.
- GDP + trdrd <=> H2O + dGDP + trdox in the cytosol. 2'-Deoxyguanosine 5'-diphosphate:oxidized-thioredoxin (EC 1.17.4.1), encoded by mmal:CKJ54_21835 or mit:OCO_48500 or pzi:CWO85_01355 or mchi:AN480_19750 or mchi:AN480_19780 or mkr:MKOR_38700.
- ADP + trdrd <=> H2O + dADP + trdox in the cytosol. 2'-Deoxyadenosine 5'-diphosphate:oxidized-thioredoxin (EC 1.17.4.1), encoded by mmal:CKJ54_21835 or mit:OCO_48500 or pzi:CWO85_01355 or mchi:AN480_19750 or mchi:AN480_19780 or mkr:MKOR_38700.
- dAMP + ATP + H+ <=> ADP + dADP in the cytosol. Atp:Damp Phosphotransferase (EC 2.7.4.11, 2.7.4.3), encoded by mir:OCQ_44350.
- H2O + dGMP => Phosphate + Deoxyguanosine in the cytosol. 2'-Deoxyguanosine 5'-monophosphate phosphohydrolase (EC 3.1.3.5), encoded by bana:BARAN1_0251.
- H2O + ATP => ADP + Phosphate + H+ in the cytosol. 3.6.4.9-RXN (EC 3.6.1.15, 3.6.1.3, 3.6.1.5), encoded by rle:pRL110331 or mia:OCU_50800 or gps:C427_1952 or mana:MAMMFC1_02834 or sti:Sthe_1816 or mre:K649_01125 or fal:FRAAL0989 or agv:OJF2_60240 or aaxa:NCTC10138_00241 or nga:Ngar_c22130 or pfib:PI93_011165.
- 5'-Phosphoribosyl-4-carboxy-5-aminoimidazole => 5-phosphoribosyl-5-carboxyaminoimidazole + H+ in the cytosol. 5-carboxyamino-1-(5-phospho-D-ribosyl)imidazole carboxymutase (EC 5.4.99.18), encoded by mia:OCU_40990.
- H2O + GTP => GMP + PPi + 2 H+ in the cytosol. GTP diphosphohydrolase (diphosphate-forming) (EC 3.6.1.19, 3.6.1.8), encoded by mir:OCQ_13900 or mit:OCO_10490 or gct:GC56T3_0826.
- ATP + H+ + GMP <=> ADP + GDP in the cytosol. Guanylate Kinase (EC 2.7.4.8), encoded by pvn:A7sIIA15_03470 or mia:OCU_32220.
- H2O + GMP <=> Phosphate + Guanosine in the cytosol. 5'-AMP nucleotidase (EC 3.1.3.5), encoded by bana:BARAN1_0251.
- H2O + Guanosine <=> Guanine + beta-D-Ribofuranose in the cytosol. Guanosine ribohydrolase (EC 3.2.2.1), encoded by mia:OCU_41990.
- Guanine + H2O + H+ => XAN + NH3 in the cytosol. Guanine Deaminase (EC 3.5.4.3), encoded by mia:OCU_06850.
- PRPP + XAN => PPi + H+ + XMP in the cytosol. Xmp:Pyrophosphate Phosphoribosyltransferase (EC 2.4.2.22, 2.4.2.8), encoded by mit:OCO_04440 or mxe:MYXE_04530.
- ATP + NH3 + XMP => PPi + AMP + 3 H+ + GMP in the cytosol. Gmp Synthetase (EC 6.3.4.1, 6.3.5.2), encoded by mia:OCU_42070.
- H2O + ATP + L-Glutamine + XMP => PPi + AMP + L-Glutamate + 3 H+ + GMP in the cytosol. GMP synthase (EC 6.3.5.2), encoded by mia:OCU_42070.
- H2O + NAD + IMP <=> NADH + H+ + XMP in the cytosol. IMP dehydrogenase (EC 1.1.1.205), encoded by mid:MIP_06369 or mfv:Mfer_0194 or mit:OCO_42210 or ndp:E2C04_13630 or mit:OCO_27030 or mpl:Mpal_2060.
- H2O + XMP => Phosphate + Xanthosine in the cytosol. Xanthosine 5'-Phosphate Phosphohydrolase (EC 3.1.3.5), encoded by bana:BARAN1_0251.
- H2O + Xanthosine <=> D-Ribose + XAN in the cytosol. RXN0-363 (EC 3.2.2.1, 3.2.2.8), encoded by mia:OCU_41990.
- XAN + Ribose 1-phosphate => Xanthosine + Phosphate in the cytosol. Xanthosine:Orthophosphate Ribosyltransferase (EC 2.4.2.-, 2.4.2.1), encoded by mia:OCU_41420.
- PRPP + Guanine => PPi + H+ + GMP in the cytosol. Diphosphate 5-Phospho-Alpha-D-Ribosyltransferase (EC 2.4.2.22, 2.4.2.7, 2.4.2.8), encoded by syf:Synpcc7942_2454 or mmm:W7S_16530 or mit:OCO_04440 or mxe:MYXE_04530.
- Guanine + deoxyribose-1-phosphate => Phosphate + Deoxyguanosine in the cytosol. Deoxyguanosine:orthophosphate ribosyltransferase (EC 2.4.2.1, 2.4.2.4), encoded by mia:OCU_41420.
- Guanine + Ribose 1-phosphate => Guanosine + Phosphate in the cytosol. Purine Nucleoside Phosphorylase (EC 2.4.2.1, 2.4.2.15), encoded by mia:OCU_41420.
- H2O + Inosine <=> HYXN + beta-D-Ribofuranose in the cytosol. Inosinase (EC 3.2.2.1, 3.2.2.2), encoded by mia:OCU_41990.
- HYXN + PRPP => PPi + H+ + IMP in the cytosol. Hypoxanthine Phosphoribosyltransferase (EC 2.4.2.8), encoded by mit:OCO_04440 or mxe:MYXE_04530.
- GTP + L-Aspartate + IMP => Phosphate + GDP + 2 H+ + Adenylosuccinate in the cytosol. ADENYLOSUCCINATE-SYNTHASE-RXN (EC 6.3.4.4), encoded by mit:OCO_46880.
- Adenylosuccinate <=> AMP + Fumarate in the cytosol. 6-N-(1,2-dicarboxyethyl)AMP AMP-lyase (EC 4.3.2.2), encoded by mit:OCO_06160.
- SAICAR <=> Fumarate + AICAR in the cytosol. 6-N-(1,2-Dicarboxyethyl)Amp Amp-Lyase (EC 4.3.2.2), encoded by mit:OCO_06160.
- 10-Formyltetrahydrofolate + AICAR <=> FAICAR + Tetrahydrofolate in the cytosol. 10-Formyltetrahydrofolate:5'-phosphoribosyl-5-amino-4- (EC 2.1.2.3), encoded by mia:OCU_09520.
- 10-Formyltetrahydrofolate + GAR <=> H+ + Tetrahydrofolate + N-Formyl-GAR in the cytosol. Phosphoribosylglycinamide Formyltransferase (EC 2.1.2.2), encoded by mia:OCU_46590 or mid:MIP_01573.
- H2O + ATP + L-Glutamine + N-Formyl-GAR => ADP + Phosphate + L-Glutamate + H+ + 5'-Phosphoribosylformylglycinamidine in the cytosol. Phosphoribosylformylglycinamidine Synthase (EC 6.3.5.3), encoded by hco:LOKO_01542 or opr:Ocepr_0685 or taci:TDSAC_1210.
- 5'-Phosphoribosylformylglycinamidine + ATP <=> AIR + ADP + Phosphate + H+ in the cytosol. Phosphoribosylformylglycinamidine Cyclo-Ligase (EC 6.3.3.1), encoded by mit:OCO_06550.
- ATP + H2CO3 + AIR => 5-phosphoribosyl-5-carboxyaminoimidazole + ADP + Phosphate + 2 H+ in the cytosol. 5-Amino-1-(5-Phospho-D-Ribosyl)Imidazole:Carbon-Dioxide Ligase (Adp-Forming) (EC 6.3.4.18), encoded by mia:OCU_41000.
- FAICAR => H2O + IMP in the cytosol. IMP 1,2-hydrolase (decyclizing) (EC 2.1.2.3, 3.5.4.10), encoded by mia:OCU_09520.
- H2O + IMP <=> Phosphate + Inosine in the cytosol. 5'-AMP nucleotidase (EC 3.1.3.5, 3.1.3.99), encoded by bana:BARAN1_0251.
- H2O + H+ + Adenosine <=> Inosine + NH3 in the cytosol. Adenosine Deaminase (EC 3.5.4.4), encoded by mit:OCO_41600.
- HYXN + Ribose 1-phosphate => Phosphate + Inosine in the cytosol. Inosine:Phosphate Alpha-D-Ribosyltransferase (EC 2.4.2.1, 2.4.2.15), encoded by mia:OCU_41420.
- HYXN + deoxyribose-1-phosphate => Phosphate + Deoxyinosine in the cytosol. Deoxyinosine:orthophosphate ribosyltransferase (EC 2.4.2.1, 2.4.2.4), encoded by mia:OCU_41420.
- Deoxyadenosine + H2O + H+ <=> Deoxyinosine + NH3 in the cytosol. Deoxyadenosine Aminohydrolase (EC 3.5.4.4), encoded by mit:OCO_41600.
- H2O + Adenosine <=> Adenine + beta-D-Ribofuranose in the cytosol. N-Ribosyladenine Ribohydrolase (EC 3.2.2.1, 3.2.2.7), encoded by mia:OCU_41990.
- PRPP + Adenine => PPi + AMP + H+ in the cytosol. ADENPRIBOSYLTRAN-RXN (EC 2.4.2.7, 2.4.2.8), encoded by syf:Synpcc7942_2454 or mmm:W7S_16530 or mit:OCO_04440 or mxe:MYXE_04530.
- Phosphate + Adenosine <=> Adenine + Ribose 1-phosphate in the cytosol. Purine Nucleoside Phosphorylase (EC 2.4.2.1), encoded by mia:OCU_41420.
- Adenine + deoxyribose-1-phosphate => Phosphate + Deoxyadenosine in the cytosol. Deoxyadenosine:orthophosphate ribosyltransferase (EC 2.4.2.1), encoded by mia:OCU_41420.
- IDP + ATP <=> ADP + ITP in the cytosol. ATP:IDP phosphotransferase (EC 2.7.4.6), encoded by mia:OCU_18070.
- ITP + H2O => IMP + PPi + 2 H+ in the cytosol. Inosine 5'-triphosphate pyrophosphohydrolase (EC 3.6.1.-, 3.6.1.19, 3.6.1.8), encoded by mir:OCQ_13900 or mit:OCO_10490 or gct:GC56T3_0826.
- =>. ATP:ADP phosphatransferase, encoded by mia:OCU_18070. Closed in the default model.
- ATP + GDP <=> ADP + GTP in the cytosol. Gdp Phosphotransferase (EC 2.7.4.6), encoded by mia:OCU_18070.
- dIDP + ATP <=> dITP + ADP in the cytosol. Atp:Didp Phosphotransferase (EC 2.7.4.6), encoded by mia:OCU_18070.
- dITP + H2O => dIMP + PPi + 2 H+ in the cytosol. 2'-Deoxyinosine-5'-triphosphate pyrophosphohydrolase (EC 3.6.1.-, 3.6.1.19), encoded by mir:OCQ_13900 or mit:OCO_10490 or gct:GC56T3_0826.
- ATP => PPi + H+ + cAMP in the cytosol. Adenylate Cyclase, Nucleus (EC 4.6.1.1), encoded by mhib:MHIB_06320 or mia:OCU_29940 or mmi:MMAR_4340 or aba:Acid345_2395 or msl:Msil_1887 or sphd:HY78_20390 or beba:BWI17_07395 or lej:ETW24_18910 or msb:LJ00_18780 or ter:Tery_3412 or ssan:NX02_18145 or mets:DK389_24730 or oxy:HCG48_15465 or sok:D0B54_19505 or mit:OCO_38260 or lfs:HFV01_24045 or emx:FKV68_21460 or rhn:AMJ98_CH02189 or mia:OCU_13480 or mia:OCU_11230 or mit:OCO_15170 or mmal:CKJ54_02085 or lep:Lepto7376_3062 or mmc:Mmcs_1543 or bof:FQV39_14950 or mxa:MXAN_4545 or fri:FraEuI1c_6737 or mjl:Mjls_1262 or sil:SPO3455 or rhl:LPU83_pLPU83d0820 or pgl:PGA2_c31880 or sedi:EBB79_24325 or mit:OCO_16030 or emx:FKV68_12570 or mmic:RN08_1798.
- cAMP + H2O => AMP + H+ in the cytosol. Adenosine 3',5'-Phosphate 5'-Nucleotidohydrolase, Nucleus (EC 3.1.4.17, 3.1.4.53), encoded by fsy:FsymDg_3445 or gba:J421_5144 or nfa:NFA_6820 or spun:BFF78_41470.
- GTP => cGMP + PPi + H+ in the cytosol. Guanylate Cyclase, Nucleus (EC 4.6.1.1, 4.6.1.2), encoded by mhib:MHIB_06320 or mia:OCU_29940 or mmi:MMAR_4340 or aba:Acid345_2395 or msl:Msil_1887 or sphd:HY78_20390 or beba:BWI17_07395 or lej:ETW24_18910 or msb:LJ00_18780 or ter:Tery_3412 or ssan:NX02_18145 or mets:DK389_24730 or oxy:HCG48_15465 or sok:D0B54_19505 or mit:OCO_38260 or lfs:HFV01_24045 or emx:FKV68_21460 or rhn:AMJ98_CH02189 or mia:OCU_13480 or mia:OCU_11230 or mit:OCO_15170 or mmal:CKJ54_02085 or lep:Lepto7376_3062 or mmc:Mmcs_1543 or bof:FQV39_14950 or mxa:MXAN_4545 or fri:FraEuI1c_6737 or mjl:Mjls_1262 or sil:SPO3455 or rhl:LPU83_pLPU83d0820 or pgl:PGA2_c31880 or sedi:EBB79_24325 or mit:OCO_16030 or emx:FKV68_12570 or mmic:RN08_1798.
- ATP + L-Aspartate + 5'-Phosphoribosyl-4-carboxy-5-aminoimidazole => SAICAR + ADP + Phosphate + 2 H+ in the cytosol. Phosphoribosylaminoimidazole-Succinocarboxamide Synthetase (EC 6.3.2.6), encoded by pra:PALO_01055 or mit:OCO_06200.
- 5-Amino-4-imidazolecarboxyamide + PRPP => AICAR + PPi + H+ in the cytosol. 1-(5'-Phosphoribosyl)-5-Amino-4-Imidazolecarboxamide:Pyrophosphate Phosphoribosyltransferase (EC 2.4.2.7), encoded by syf:Synpcc7942_2454 or mmm:W7S_16530.
- Urate + NADH + O2 + H+ => 5-Hydroxyisourate + H2O + NAD in the cytosol. Urate,Nadh:Oxygen Oxidoreductase (5-Hydroxyisourate Forming) (EC 1.14.13.113), encoded by gmr:GmarT_00540 or mmm:W7S_21580 or sace:GIY23_21350.
- Ureidoglycine + H2O => Ureidoglycolate + NH3 in the cytosol. Ureidoglycine Aminohydrolase (EC 3.5.3.-, 3.5.3.26), encoded by rpon:G3256_01580.
- ATP + AMP + H+ <=> 2 ADP in the cytosol. Adenylokinase (EC 2.7.4.3), encoded by mir:OCQ_44350.
- XppppX + H2O => H+ + XMP + XTP in the cytosol. P1,P4-Bis(5'-nucleosyl)-tetraphosphate nucleotidohydrolase (EC 3.6.1.17), encoded by tth:TT_C1859.
- XTP + H2O => XMP + PPi + 2 H+ in the cytosol. XTP pyrophosphohydrolase (EC 3.6.1.-, 3.6.1.19, 3.6.1.66), encoded by mir:OCQ_13900 or mit:OCO_10490 or gct:GC56T3_0826.
- GppppG + H2O => GTP + H+ + GMP in the cytosol. Bis(5'-Nucleosyl)-Tetraphosphatase (Asymmetrical) (EC 3.6.1.17), encoded by tth:TT_C1859.
- ADPribose + H2O => AMP + 2 H+ + ribose-5-phosphate in the cytosol. Adp-Ribose Pyrophosphatase (EC 3.6.1.-, 3.6.1.13, 3.6.1.21), encoded by mta:Moth_1504 or sals:SLNWT_0596.
- ATP + GTP <=> AMP + 2 H+ + Guanosine 5'-triphosphate,3'-diphosphate in the cytosol. Gtp Diphosphokinase (EC 2.7.6.5), encoded by mia:OCU_32890.
- Guanosine 5'-triphosphate,3'-diphosphate + H2O => Guanosine 3',5'-bis(diphosphate) + Phosphate + H+ in the cytosol. Guanosine-5'-Triphosphate,3'-Diphosphate Pyrophosphatase (EC 3.6.1.11, 3.6.1.40), encoded by mia:OCU_10560 or crd:CRES_1615 or mit:OCO_45500.
- H2O + Guanosine 3',5'-bis(diphosphate) => PPi + GDP in the cytosol. Guanosine-3',5'-bis(diphosphate) 3'-pyrophosphohydrolase (EC 3.1.7.2), encoded by mia:OCU_32890.
- H2O + L-Glutamine + PRPP => PPi + L-Glutamate + H+ + 5-Phosphoribosylamine in the cytosol. Glutamine Ribosylpyrophosphate 5-Phosphate Amidotransferase (EC 2.4.2.14), encoded by mia:OCU_06590.
- 5-Phosphoribosylamine + ATP + Glycine => GAR + ADP + Phosphate + H+ in the cytosol. Phosphoribosylglycinamide Synthetase (EC 6.3.4.13), encoded by mit:OCO_06110.
- H2O + AMP => Phosphate + Adenosine in the cytosol. 5'-Nucleotidase (EC 3.1.3.5), encoded by bana:BARAN1_0251.
- ATP + Adenosine => ADP + AMP + H+ in the cytosol. ADENOSINE-KINASE-RXN (EC 2.7.1.20, 2.7.1.74), encoded by mit:OCO_22380.
- H2O + dAMP => Phosphate + Deoxyadenosine in the cytosol. 2'-Deoxyadenosine 5'-monophosphate phosphohydrolase (EC 3.1.3.5), encoded by bana:BARAN1_0251.